# Cardiolipin Biosynthesis CL(i-13:0/i-16:0/18:2(9Z,11Z)/i-17:0) (SMP0058198, PW059123)

Organism: Homo sapiens
Category: Metabolite Pathway / Disease

## Reactions
1. NADH + Dihydroxyacetone phosphate + Hydrogen Ion => NAD + Glycerol 3-phosphate; enzyme: Glycerol-3-phosphate dehydrogenase [NAD(+)], cytoplasmic (GPD1)
2. Isotridecanoyl-CoA + Glycerol 3-phosphate => Coenzyme A + LPA(i-13:0/0:0); enzyme: Glycerol-3-phosphate acyltransferase 1, mitochondrial (GPAM)
3. LPA(i-13:0/0:0) + Isohexadecanoyl-CoA => Coenzyme A + PA(i-13:0/i-16:0); enzyme: 1-acyl-sn-glycerol-3-phosphate acyltransferase epsilon (AGPAT5)
4. PA(i-13:0/i-16:0) + Cytidine triphosphate => CDP-DG(i-13:0/i-16:0) + Pyrophosphate; enzyme: Phosphatidate cytidylyltransferase 2 (CDS2); EC 2.7.7.41
5. CDP-DG(i-13:0/i-16:0) + Glycerol 3-phosphate => Cytidine monophosphate + PGP(i-13:0/i-16:0); enzyme: CDP-diacylglycerol--glycerol-3-phosphate 3-phosphatidyltransferase, mitochondrial (PGS1); EC 2.7.8.5
6. Water + PGP(i-13:0/i-16:0) => PG(i-13:0/i-16:0) + Phosphate; enzyme: Phosphatidylglycerophosphatase and protein-tyrosine phosphatase 1 (PTPMT1)
7. PG(i-13:0/i-16:0) + CDP-DG(18:2(9Z,11Z)/i-17:0) => Cytidine monophosphate + CL(i-13:0/i-16:0/18:2(9Z,11Z)/i-17:0); enzyme: Cardiolipin synthase (CRLS1)

## Linked pathways
Glycolysis via Dihydroxyacetone phosphate

## Proteins
Phosphatidate cytidylyltransferase 2 (CDS2, O95674); Cardiolipin synthase (CRLS1, Q9UJA2); CDP-diacylglycerol--glycerol-3-phosphate 3-phosphatidyltransferase, mitochondrial (PGS1, Q32NB8); Glycerol-3-phosphate acyltransferase 1, mitochondrial (GPAM, Q9HCL2); Glycerol-3-phosphate dehydrogenase [NAD(+)], cytoplasmic (GPD1, P21695); Phosphatidylglycerophosphatase and protein-tyrosine phosphatase 1 (PTPMT1, Q8WUK0); 1-acyl-sn-glycerol-3-phosphate acyltransferase epsilon (AGPAT5, Q9NUQ2)

## Metabolites
CDP-DG(18:2(9Z,11Z)/i-17:0); CDP-DG(i-13:0/i-16:0); CL(i-13:0/i-16:0/18:2(9Z,11Z)/i-17:0); Coenzyme A; Cytidine monophosphate; Cytidine triphosphate; Dihydroxyacetone phosphate; Glycerol 3-phosphate; Hydrogen Ion; Isohexadecanoyl-CoA; Isotridecanoyl-CoA; LPA(i-13:0/0:0); NAD; NADH; PA(i-13:0/i-16:0); PG(i-13:0/i-16:0); PGP(i-13:0/i-16:0); Phosphate; Pyrophosphate; Water

## Summary
Cardiolipin (CL) is an important component of the inner mitochondrial membrane where it constitutes about 20% of the total lipid composition. It is essential for the optimal function of numerous enzymes that are involved in mitochondrial energy metabolism. (Wikipedia) Cardiolipin biosynthesis occurs mainly in the mitochondria, but there also exists an alternative synthesis route for CDP-diacylglycerol that takes place in the endoplasmic reticulum. This second route may supplement this pathway. All membrane-localized enzymes are coloured dark green in the image. First, dihydroxyacetone phosphate (or glycerone phosphate) from glycolysis is used by the cytosolic enzyme glycerol-3-phosphate dehydrogenase [NAD(+)] to synthesize sn-glycerol 3-phosphate. Second, the mitochondrial outer membrane enzyme glycerol-3-phosphate acyltransferase esterifies an acyl-group to the sn-1 position of sn-glycerol 3-phosphate to form 1-acyl-sn-glycerol 3-phosphate (lysophosphatidic acid or LPA). Third, the enzyme 1-acyl-sn-glycerol-3-phosphate acyltransferase converts LPA into phosphatidic acid (PA or 1,2-diacyl-sn-glycerol 3-phosphate) by esterifying an acyl-group to the sn-2 position of the glycerol backbone. PA is then transferred to the inner mitochondrial membrane to continue cardiolipin synthesis. Fourth, magnesium-dependent phosphatidate cytidylyltransferase catalyzes the conversion of PA into CDP-diacylglycerol. Fifth, CDP-diacylglycerol--glycerol-3-phosphate 3-phosphatidyltransferase synthesizes phosphatidylglycerophosphate (PGP). Sixth, phosphatidylglycerophosphatase and protein-tyrosine phosphatase dephosphorylates PGP to form phosphatidylglycerol (PG). Last, cardiolipin synthase catalyzes the synthesis of cardiolipin by transferring a phosphatidyl group from a second CDP-diacylglycerol to PG. It requires a divalent metal cation cofactor. Newly synthesized cardiolipins undergo remodeling, a process carried out by the enzyme tafazzin. A mutated tafazzin gene disrupts this post-synthetic remodeling and causes Barth syndrome (BTHS), an X-linked human disease (PMID: 16973164). BTHS patients seem to lack acyl specificity and consequently, many potential cardiolipin species can exist (PMID: 16226238).

## References
PMID 16678169, PMID 21173190, PMID 22409430, PMID 18238778, PMID 16460752, PMID 24549054, PMID 7772607, PMID 14702039, PMID 17974005